One subsystem of AGORA2 Escherichia coli 95 0943, a genome-scale metabolic model of Escherichia coli 95 0943, version 2.01: 4 reactions and 9 genes.

- NAD+ + All-trans-Retinol ⇌ H+ + NADH + All-trans-Retinal in the cytosol. Retinol Dehydrogenase (All-Trans) (EC 1.1.1.1, 1.1.1.105), encoded by EC950943_RS16355 or EC950943_RS03705 or EC950943_RS00405 or EC950943_RS14855 or EC950943_RS22400.
- All-trans-Retinol ⇌ 11-cis-retinol in the cytosol. Retinol Isomerase (11-Cis) (EC 5.2.1.7), encoded by WP_001216325.1.
- Palmitoyl-CoA (n-C16:0CoA) + 11-cis-retinol ⇌ 11-Cis-Retinyl-Palmitate + CoA in the cytosol. Long-Chain-Alcohol O-Fatty-Acyltransferase (EC 2.3.1.75, 2.3.1.76, 2.3.1.135), encoded by WP_000582946.1 or WP_000086716.1 or EC950943_RS10130.
- Acyl coenzyme A + All-trans-Retinol ⇌ Retinyl Ester + CoA + H+ in the cytosol. Acyl-CoA:retinol O-acyltransferase, encoded by WP_000086716.1 or EC950943_RS10130 or WP_000582946.1.

Subsystem: Vitamin A metabolism